One subsystem of 1234_or_mb1_mdr_rdr_dp_mb2_lib_bz_fix (JorgeAEP/JorgeEspejel_MasterThesis), a genome-scale metabolic model of an organism or community that the file does not name: 4 reactions and 4 genes.
The model file names no subsystems; reactions are grouped by the subsystem or pathway that their identifiers have in BiGG, VMH, KEGG or MetaCyc, so a group may be only a fragment of its pathway.

- L Ectoine + H2O → N alpha AcetylL 2 4 diaminobutyrate in the cytosol. Ectoine hydrolase, encoded by ECPGAH_05794.
- N alpha AcetylL 2 4 diaminobutyrate + H2O → L-2,4-Diaminobutanoate + Acetate + H+ in the cytosol. N acetyl diamonbutyric acid acylase, encoded by ECPGAH_05793.
- L-2,4-Diaminobutanoate + 2-Oxoglutarate + H+ ⇌ L-Aspartate 4-semialdehyde + L-Glutamate in the cytosol. DABA aminotransferase, encoded by ECPGAH_05805.
- L-Aspartate 4-semialdehyde + H2O + Nicotinamide adenine dinucleotide phosphate → L-Aspartate + 2 H+ + Nicotinamide adenine dinucleotide phosphate - reduced in the cytosol. L aspartate semialdehyde dehydrogenase  NADP, encoded by ECPGAH_05804.

Subsystem: Alternate Carbon and Nitrogen source, Ectoine Metabolism